Lipid Metabolism in an organism or community that the file does not name
Subsystem of 1334 (emmaatlls/git_repository_emma), a genome-scale metabolic model of an organism or community that the file does not name. It holds 8 reactions and 5 genes.
The model file names no subsystems; reactions are grouped by the subsystem or pathway that their identifiers have in BiGG, VMH, KEGG or MetaCyc, so a group may be only a fragment of its pathway.

- (S)-3-Methyl-2-oxopentanoate + H+ + Lipoamide → S-(2-Methylbutanoyl)-dihydrolipoamide + CO2 in the cytosol. 3-Methyl-2-oxopentanoate:lipoamide oxidoreductase(decarboxylating and acceptor-2-methylpropanoylating) (EC 1.2.4.4), encoded by BIPGIN_00138 and BIPGIN_02616.
- S-(2-Methylbutanoyl)-dihydrolipoamide + CoA ⇌ 2-Methylbutanoyl-CoA + Dihydrolipoamide in the cytosol. S-2-methylbutanoyl-CoA enzyme N6-dihydrolipoyllysine, encoded by BIPGIN_02617.
- S-(2-Methylpropanoyl)-dihydrolipoamide + CoA + H+ ⇌ Dihydrolipoamide + Isobutyryl-CoA in the cytosol. BKDC, encoded by BIPGIN_02617.
- 3-Methyl-2-oxobutanoate + Lipoamide → S-(2-Methylpropanoyl)-dihydrolipoamide + CO2 in the cytosol. BKDA2, encoded by BIPGIN_00138 and BIPGIN_02616.
- Sn-Glycero-3-phosphocholine + H2O → Choline + Glycerol 3-phosphate + H+ in the extracellular space. Glycerophosphodiester phosphodiesterase (Glycerophosphocholine), encoded by BIPGIN_00547 or BIPGIN_00568.
- Glycerophosphoglycerol + H2O → Glycerol 3-phosphate + Glycerol + H+ in the extracellular space. Glycerophosphodiester phosphodiesterase (Glycerophosphoethanolamine), encoded by BIPGIN_00547 or BIPGIN_00568.
- Glycerophosphoserine + H2O → Glycerol 3-phosphate + H+ + L-Serine in the extracellular space. Glycerophosphodiester phosphodiesterase (Glycerophosphoserine), encoded by BIPGIN_00547 or BIPGIN_00568.
- Glycerophosphoglycerol [extracellular space] + H2O [cytosol] → Glycerol 3-phosphate [cytosol] + Glycerol [cytosol] + H+ [cytosol]. Glycerophosphodiester phosphodiesterase (Glycerophosphoglycerol), encoded by BIPGIN_00547 or BIPGIN_00568.

Genes: BIPGIN_00138, BIPGIN_02616, BIPGIN_02617, BIPGIN_00547, BIPGIN_00568